EMBL GEMs Acinetobacter junii 65: Threonine and Lysine Metabolism
Organism: Acinetobacter junii 65
12 reactions and 14 genes.
The model file names no subsystems; reactions are grouped by the subsystem or pathway that their identifiers have in BiGG, VMH, KEGG or MetaCyc, so a group may be only a fragment of its pathway.

reaction | equation | compartment | EC | gene rule | PMID
ASAD: Aspartate-semialdehyde dehydrogenase | L-Aspartate 4-semialdehyde + Nicotinamide adenine dinucleotide phosphate + Phosphate <=> 4-Phospho-L-aspartate + H+ + Nicotinamide adenine dinucleotide phosphate - reduced | cytosol | 1.2.1.11 | asd [WP_004916583_1] | -
ASPK: Aspartate kinase | L-Aspartate + ATP <=> 4-Phospho-L-aspartate + ADP | cytosol | 2.7.2.4 | WP_004955120.1 | -
ATHRDHr: L-allo-threonine dehydrogenase | L-Allo-threonine + Nicotinamide adenine dinucleotide phosphate <=> L-2-Amino-3-oxobutanoate + H+ + Nicotinamide adenine dinucleotide phosphate - reduced | cytosol | 1.1.1.381 | WP_004961424.1 | -
DHDPS: Dihydrodipicolinate synthase | L-Aspartate 4-semialdehyde + Pyruvate => 2,3-Dihydrodipicolinate + H+ + 2 H2O | cytosol | - | WP_075695990.1 | -
DHDPRy: Dihydrodipicolinate reductase (NADPH) | 2,3-Dihydrodipicolinate + H+ + Nicotinamide adenine dinucleotide phosphate - reduced => Nicotinamide adenine dinucleotide phosphate + 2,3,4,5-Tetrahydrodipicolinate | cytosol | 1.3.1.26 | WP_004910297.1 | -
THDPS: Tetrahydrodipicolinate succinylase | H2O + Succinyl-CoA + 2,3,4,5-Tetrahydrodipicolinate => Coenzyme A + N-Succinyl-2-L-amino-6-oxoheptanedioate | cytosol | 2.3.1.117 | dapD [WP_004913502_1] or WP_004963548.1 | -
SDPTA: Succinyldiaminopimelate transaminase | 2-Oxoglutarate + N-Succinyl-LL-2,6-diaminoheptanedioate <=> L-Glutamate + N-Succinyl-2-L-amino-6-oxoheptanedioate | cytosol | 2.6.1.17 | WP_075696244.1 or WP_075696617.1 | -
HSK: Homoserine kinase | ATP + L-Homoserine => ADP + H+ + O-Phospho-L-homoserine | cytosol | 2.7.1.39 | WP_004909789.1 | -
THRS: Threonine synthase | H2O + O-Phospho-L-homoserine => Phosphate + L-Threonine | cytosol | 4.2.3.1 | thrC [WP_002048893_1] | -
SDPDS: Succinyl-diaminopimelate desuccinylase | H2O + N-Succinyl-LL-2,6-diaminoheptanedioate => LL-2,6-Diaminoheptanedioate + Succinate | cytosol | 3.5.1.18 | WP_075696767.1 | -
DAPE: Diaminopimelate epimerase | LL-2,6-Diaminoheptanedioate <=> Meso-2,6-Diaminoheptanedioate | cytosol | 5.1.1.7 | dapF [WP_004913683_1] | -
DAPDC: Diaminopimelate decarboxylase | Meso-2,6-Diaminoheptanedioate + H+ => CO2 + L-Lysine | cytosol | 4.1.1.20 | WP_075696255.1 | -